One subsystem of Generated by homology with MetaCyc database (JunGeng/Microbiota-D3), a genome-scale metabolic model of Veillonella sp. oral taxon 158 str. F0412: 3 reactions and 5 genes.

reaction | equation | compartment | EC | gene rule | PMID
fumarase;fumarate hydratase;fumarase C;fumarase A;fumarase B | (S)-malate <=> fumarate + H2O | system | 4.2.1.2 | WP_009352438.1 or WP_009352515.1 | -
2-oxoglutarate synthase;2-oxoglutarate:acceptor oxidoreductase;2-oxoglutarate:ferredoxin oxidoreductase | 2-oxoglutarate + coenzyme A + 2 Oxidized-ferredoxins <=> CO2 + H+ + 2 Reduced-ferredoxins + succinyl-CoA | system | 1.2.7.3 | WP_009351062.1 or WP_009351100.1 | -
succinate dehydrogenase (quinone) | ETR-Quinones + succinate => ETR-Quinols + fumarate | system | 1.3.5.1 | WP_009352437.1 | -

Subsystem: TCA cycle V (2-oxoglutarate:ferredoxin oxidoreductase)